Gut microbiome atlas model msp_0243: Starch and sucrose metabolism
Organism: [Clostridium] sp. CAG:253 (metagenomic species pangenome msp_0243)
21 reactions.
The model file names no subsystems; reactions are grouped by the subsystem or pathway that their identifiers have in BiGG, VMH, KEGG or MetaCyc, so a group may be only a fragment of its pathway.

1. beta-D-Glucoside glucohydrolase (rxn00020), EC 3.2.1.21
   H2O + CELB => 2 beta-D-Glucose  (cytosol)

2. 1,4-beta-D-Glucan glucohydrolase (rxn00222), EC 3.2.1.74, 3.2.1.21
   H2O + CELB => 2 D-Glucose  (cytosol)

3. Cellobiose:orthophosphate alpha-D-glucosyltransferase (rxn00698), EC 2.4.1.20
   Phosphate + H+ + CELB <=> D-Glucose + Glucose-1-phosphate  (cytosol)

4. Maltose:orthophosphate 1-beta-D-glucosyltransferase (rxn01132), EC 2.4.1.8
   Phosphate + H+ + Maltose <=> D-Glucose + beta-D-Glucose 1-phosphate  (cytosol)

5. Amylomaltase (maltotriose) (rxn08126), EC 2.4.1.25
   Maltose + Amylotriose <=> D-Glucose + Maltotetraose  (cytosol)

6. Amylomaltase (maltotetraose) (rxn08127), EC 2.4.1.25
   Maltose + Maltotetraose <=> D-Glucose + Maltopentaose  (cytosol)

7. Amylomaltase (maltopentaose) (rxn08128), EC 2.4.1.25
   Maltose + Maltopentaose <=> D-Glucose + Maltohexaose  (cytosol)

8. beta-D-Glucose 1-phosphate 1,6-phosphomutase (rxn01967), EC 5.4.2.6
   beta-D-Glucose 1-phosphate <=> beta-D-Glucose 6-phosphate  (cytosol)

9. Sucrose:orthophosphate alpha-D-glucosyltransferase (rxn00577), EC 2.4.1.7
   Phosphate + H+ + Sucrose <=> D-Fructose + Glucose-1-phosphate  (cytosol)

10. ATP:alpha-D-glucose-1-phosphate adenyltransferase (rxn00695), EC 2.7.7.27
   ATP + Glucose-1-phosphate <=> PPi + ADPglucose  (cytosol)

11. CTP:D-glucose-1-phosphate cytidylyltransferase (rxn00702), EC 2.7.7.33
   CTP + Glucose-1-phosphate <=> PPi + CDP-glucose  (cytosol)

12. 1,4-alpha-D-Glucan:orthophosphate alpha-D-glucosyltransferase (rxn06096), EC 2.4.1.1
   Phosphate + H+ + Starch <=> Glucose-1-phosphate + Amylose  (cytosol)

13. UDP-D-glucuronate carboxy-lyase (rxn01007), EC 4.1.1.35
   H+ + UDPglucuronate <=> CO2 + UDP-xylose  (cytosol)

14. Sucrose 6-phosphate fructohydrolase (rxn02760), EC 3.2.1.26
   H2O + 6-Phosphosucrose => D-glucose-6-phosphate + D-Fructose  (cytosol)

15. Dextrin 6-alpha-D-glucanohydrolase (rxn06094), EC 3.2.1.33
   H2O + Starch => D-Glucose + Amylose  (cytosol)

16. Cyclomaltodextrin dextrin-hydrolase (decyclizing) (rxn06316), EC 3.2.1.54
   H2O + Cyclomaltodextrin => Maltodextrin  (cytosol)

17. D-Glucoside glucohydrolase (rxn06403), EC 3.2.1.21
   H2O + D-Glucoside => D-Glucose + ROH  (cytosol)

18. 1,4-alpha-D-Glucan maltohydrolase (rxn06097), EC 3.2.1.2
   Starch => 4 D-Glucose + Maltose  (cytosol)

19. alpha-D-Glucoside glucohydrolase (rxn00022), EC 3.2.1.20
   H2O + Maltose => 2 D-Glucose  (cytosol)

20. Maltose alpha-D-glucosylmutase (rxn01134), EC 5.4.99.16
   Maltose <=> TRHL  (cytosol)

21. Protein-N(pai)-phosphohistidine:sugar N(pai)-phosphotransferase (rxn06592), EC 2.7.1.69
   H+ + Maltose + Protein N-pros-phosphohistidine => maltose-6-phosphate + Protein histidine  (cytosol)